De Novo Triacylglycerol Biosynthesis TG(i-22:0/16:0/i-12:0) (SMP0107852, PW108893)

Organism: Rattus norvegicus
Category: Metabolic

Summary
A triglyceride (TG, triacylglycerol, TAG, or triacylglyceride) is an ester derived from glycerol and three fatty acids. Triglycerides are the main constituents of body fat in humans and other animals, as well as vegetable fat. They are also present in the blood to enable the bidirectional transference of adipose fat and blood glucose from the liver, and are a major component of human skin oils (Wikipedia). De novo biosynthesis of triglycerides is also known as the phosphatidic acid pathway, and it is mainly associated with the liver and adipose tissue. All membrane-localized enzymes are coloured dark green in the image. First, dihydroxyacetone phosphate (or glycerone phosphate) from glycolysis is used by the cytosolic enzyme glycerol-3-phosphate dehydrogenase [NAD(+)] to synthesize sn-glycerol 3-phosphate. Second, the mitochondrial outer membrane enzyme glycerol-3-phosphate acyltransferase esterifies an acyl-group to the sn-1 position of sn-glycerol 3-phosphate to form 1-acyl-sn-glycerol 3-phosphate (lysophosphatidic acid or LPA). The next three steps are localized to the endoplasmic reticulum membrane. The enzyme 1-acyl-sn-glycerol-3-phosphate acyltransferase converts LPA into phosphatidic acid (1,2-diacyl-sn-glycerol 3-phosphate) by esterifying an acyl-group to the sn-2 position of the glycerol backbone. Next, magnesium-dependent phosphatidate phosphatase catalyzes the conversion of phosphatidic acid into diacylglycerol. Last, the enzyme diacylglycerol O-acyltransferase synthesizes triacylglycerol from diacylglycerol and a fatty acyl-CoA.

Proteins
Glycerol-3-phosphate dehydrogenase [NAD(+)] (Gpd1l, D3ZAP9); Glycerol-3-phosphate acyltransferase 2, mitochondrial (Gpat2, D3ZI76); 1-acylglycerol-3-phosphate O-acyltransferase 1; Lipin 2; Diacylglycerol O-acyltransferase 1 (Dgat1, Q9ERM3)

Metabolites
Coenzyme A; DG(i-22:0/16:0/0:0); Dihydroxyacetone phosphate; Glycerol 3-phosphate; Hydrogen Ion; Isodocosanoyl-CoA; Isododecanoyl-CoA; LPA(i-22:0/0:0); NAD; NADH; PA(i-22:0/16:0); Palmityl-CoA; Phosphate; TG(i-22:0/16:0/i-12:0); Water

Reactions and transport
1. NADH + Dihydroxyacetone phosphate + Hydrogen Ion => NAD + Glycerol 3-phosphate; enzyme: Glycerol-3-phosphate dehydrogenase [NAD(+)], cytoplasmic (Gpd1l)
2. Isodocosanoyl-CoA + Glycerol 3-phosphate => Coenzyme A + LPA(i-22:0/0:0); enzyme: Glycerol-3-phosphate acyltransferase 2, mitochondrial (Gpat2)
3. Transport: LPA(i-22:0/0:0) [Mitochondrial Outer Membrane] => LPA(i-22:0/0:0) [Endoplasmic Reticulum Membrane]
4. LPA(i-22:0/0:0) + Palmityl-CoA => Coenzyme A + PA(i-22:0/16:0); enzyme: 1-acylglycerol-3-phosphate O-acyltransferase 1
5. Water + PA(i-22:0/16:0) => DG(i-22:0/16:0/0:0) + Phosphate; enzyme: Lipin 2
6. DG(i-22:0/16:0/0:0) + Isododecanoyl-CoA => Coenzyme A + TG(i-22:0/16:0/i-12:0); enzyme: Diacylglycerol O-acyltransferase (Dgat1)

Linked pathways
Glycolysis via Dihydroxyacetone phosphate